One subsystem of PlantCoreMetabolism v1.3.0 (NAMlab/PlantEd), a genome-scale metabolic model of an organism or community that the file does not name: 9 reactions.

reaction | equation | compartment | EC | gene rule | PMID
RXN-1826:starch phosphorylase | Pi + STARCH => GLC-1-P | plastid | 2.4.1.1 | - | -
PHOSPHOGLUCMUT-RXN:|Phosphoglucomutase| | GLC-1-P <=> GLC-6-P | plastid | 5.4.2.2 | - | -
PHOSPHOGLUCMUT-RXN:|Phosphoglucomutase| | GLC-1-P <=> GLC-6-P | cytoplasm | 5.4.2.2 | - | -
RXN-1826:starch phosphorylase | Pi + STARCH => GLC-1-P | plastid | 2.4.1.1 | - | -
PHOSPHOGLUCMUT-RXN:|Phosphoglucomutase| | GLC-1-P <=> GLC-6-P | plastid | 5.4.2.2 | - | -
PHOSPHOGLUCMUT-RXN:|Phosphoglucomutase| | GLC-1-P <=> GLC-6-P | cytoplasm | 5.4.2.2 | - | -
RXN-1826:starch phosphorylase | Pi + STARCH => GLC-1-P | plastid | 2.4.1.1 | - | -
PHOSPHOGLUCMUT-RXN:|Phosphoglucomutase| | GLC-1-P <=> GLC-6-P | plastid | 5.4.2.2 | - | -
PHOSPHOGLUCMUT-RXN:|Phosphoglucomutase| | GLC-1-P <=> GLC-6-P | cytoplasm | 5.4.2.2 | - | -

Subsystem: starchdegradation